AGORA2 Bacteroides vulgatus ERR1203951: Cholesterol metabolism
Organism: Bacteroides vulgatus ERR1203951
4 reactions and 3 genes.

- Dimethylallyl diphosphate + Isopentenyl diphosphate => Geranyl diphosphate + Diphosphate in the cytosol. Dimethylallyltranstransferase (EC 2.5.1.1), encoded by ERR1203951.contigs.RAST.CDS.4623 and unknown genes.
- Geranyl diphosphate + Isopentenyl diphosphate => Farnesyl diphosphate + Diphosphate in the cytosol. Geranyltranstransferase (EC 2.5.1.10), encoded by unknown gene and ERR1203951.contigs.RAST.CDS.4623 and unknown genes.
- Farnesyl diphosphate + Isopentenyl diphosphate => 2-trans,6-trans,10-trans-geranylgeranyl diphosphate(3-) + Diphosphate in the cytosol. Farnesyltranstransferase (EC 2.5.1.29), encoded by ERR1203951.contigs.RAST.CDS.4623.
- Farnesyl diphosphate + Isopentenyl diphosphate => Diphosphate + trans,trans,cis-Geranylgeranyl diphosphate in the cytosol. Farnesyltranstransferase (Trans, Trans, Cis-Geranylgeranyl Diphosphate-Generating) (EC 2.5.1.-), encoded by ERR1203951.contigs.RAST.CDS.253 or ERR1203951.contigs.RAST.CDS.2542.